Organism: Bos taurus
Category: Metabolic

Reactions and transport:
1. NADH + Dihydroxyacetone phosphate + Hydrogen Ion => NAD + Glycerol 3-phosphate; catalysed by Glycerol-3-phosphate dehydrogenase [NAD(+)], cytoplasmic (GPD1)
2. Docosadienoyl-CoA + Glycerol 3-phosphate => Coenzyme A + LPA(22:2(13Z,16Z)/0:0); catalysed by Dihydroxyacetone phosphate acyltransferase (GNPAT)
3. Transport: LPA(22:2(13Z,16Z)/0:0) [Mitochondrial Outer Membrane] => LPA(22:2(13Z,16Z)/0:0) [Endoplasmic Reticulum Membrane]
4. Tetracosanoyl-CoA + LPA(22:2(13Z,16Z)/0:0) => Coenzyme A + PA(22:2(13Z,16Z)/24:0); catalysed by 1-acyl-sn-glycerol-3-phosphate acyltransferase alpha (AGPAT1)
5. Water + PA(22:2(13Z,16Z)/24:0) => Phosphate + DG(22:2(13Z,16Z)/24:0/0:0); catalysed by Lipin 1 (LPIN1)
6. Nervonoyl-CoA + DG(22:2(13Z,16Z)/24:0/0:0) => Coenzyme A + TG(22:2(13Z,16Z)/24:0/24:1(15Z)); catalysed by Diacylglycerol O-acyltransferase 1 (DGAT1)

Linked pathways:
Glycolysis via Dihydroxyacetone phosphate

Proteins:
Glycerol-3-phosphate dehydrogenase [NAD(+)], cytoplasmic (GPD1, Q5EA88); Dihydroxyacetone phosphate acyltransferase (GNPAT, A4IF87); Lipin 1 (LPIN1, E1BPE8); Diacylglycerol O-acyltransferase 1 (DGAT1, Q8MK44); 1-acyl-sn-glycerol-3-phosphate acyltransferase alpha (AGPAT1, Q95JH2)

Metabolites:
Coenzyme A; DG(22:2(13Z,16Z)/24:0/0:0); Dihydroxyacetone phosphate; Docosadienoyl-CoA; Glycerol 3-phosphate; Hydrogen Ion; LPA(22:2(13Z,16Z)/0:0); NAD; NADH; Nervonoyl-CoA; PA(22:2(13Z,16Z)/24:0); Phosphate; TG(22:2(13Z,16Z)/24:0/24:1(15Z)); Tetracosanoyl-CoA; Water

Description:
A triglyceride (TG, triacylglycerol, TAG, or triacylglyceride) is an ester derived from glycerol and three fatty acids. Triglycerides are the main constituents of body fat in humans and other animals, as well as vegetable fat. They are also present in the blood to enable the bidirectional transference of adipose fat and blood glucose from the liver, and are a major component of human skin oils (Wikipedia). De novo biosynthesis of triglycerides is also known as the phosphatidic acid pathway, and it is mainly associated with the liver and adipose tissue. All membrane-localized enzymes are coloured dark green in the image. First, dihydroxyacetone phosphate (or glycerone phosphate) from glycolysis is used by the cytosolic enzyme glycerol-3-phosphate dehydrogenase [NAD(+)] to synthesize sn-glycerol 3-phosphate. Second, the mitochondrial outer membrane enzyme glycerol-3-phosphate acyltransferase esterifies an acyl-group to the sn-1 position of sn-glycerol 3-phosphate to form 1-acyl-sn-glycerol 3-phosphate (lysophosphatidic acid or LPA). The next three steps are localized to the endoplasmic reticulum membrane. The enzyme 1-acyl-sn-glycerol-3-phosphate acyltransferase converts LPA into phosphatidic acid (1,2-diacyl-sn-glycerol 3-phosphate) by esterifying an acyl-group to the sn-2 position of the glycerol backbone. Next, magnesium-dependent phosphatidate phosphatase catalyzes the conversion of phosphatidic acid into diacylglycerol. Last, the enzyme diacylglycerol O-acyltransferase synthesizes triacylglycerol from diacylglycerol and a fatty acyl-CoA.

Pathway: De Novo Triacylglycerol Biosynthesis TG(22:2(13Z,16Z)/24:0/24:1(15Z)) (SMP0077093, PW078109)